One subsystem of The Consensus Genome-Scale Metabolic Model of Yeast (hongzhonglu/digital_cell_course), a genome-scale metabolic model of Saccharomyces cerevisiae S288C: 3 reactions and 1 gene.

- cis-aconitate <=> trans-aconitate in the mitochondrion. spontaneous cis-aconitate(3-) to trans-aconitate, no gene assigned. PMID 11329290. KEGG R02244; MetaNetX MNXR95382.
- cis-aconitate <=> trans-aconitate in the cytoplasm. spontaneous cis-aconitate(3-) to trans-aconitate, no gene assigned. PMID 11329290. KEGG R02244; MetaNetX MNXR95382.
- 4-hydroxy-4-methyl-2-oxoglutarate <=> 2 pyruvate in the cytoplasm. 4-hydroxy-4-methyl-2-oxoglutarate pyruvate-lyase (pyruvate-forming) (EC 4.1.3.17, 4.1.1.3), encoded by YER010C. KEGG R00008; MetaNetX MNXR106336. added after new annotation (PR #142)

Subsystem: C5-branched dibasic acid metabolism